Metabolic pathways - Peromyscus leucopus (white-footed mouse) (part 6 of 15)
KEGG pathway pleu01100
Organism: Peromyscus leucopus (white-footed mouse) (Eukaryotes > Animals > Mammals > Rodents)
Derived from the reference map by orthology, which does not show that the pathway is active here.

## Glycosphingolipid biosynthesis, ganglio series, LacCer => GT3 (module M00069, complete in this genome)
2) GM3 <=> GD3. CMP-N-acetylneuraminate + GM3 <=> CMP + GD3 (R05940, EC 2.4.3.8). Catalysed by alpha-N-acetylneuraminate alpha-2,8-sialyltransferase (sialyltransferase 8A): St8sia1 (114700282).
3) GD3 <=> GT3. CMP-N-acetylneuraminate + GD3 <=> CMP + GT3 (R05947, EC 2.4.3.8). Catalysed by alpha-N-acetyl-neuraminate alpha-2,8-sialyltransferase (sialyltransferase 8E): St8sia5 (114694890); alpha-N-acetylneuraminate alpha-2,8-sialyltransferase (sialyltransferase 8A): St8sia1.

## Phosphatidylcholine (PC) biosynthesis, choline => PC (module M00090, complete in this genome)
1) Choline <=> Choline phosphate. ATP + Choline <=> ADP + Choline phosphate (R01021, EC 2.7.1.32). Catalysed by choline/ethanolamine kinase: Chkb (114693033), Chka (114694639).
2) Choline phosphate <=> CDP-choline. CTP + Choline phosphate <=> Diphosphate + CDP-choline (R01890, EC 2.7.7.15). Catalysed by choline-phosphate cytidylyltransferase: Pcyt1a (114685393), Pcyt1b (114701564).
3) CDP-choline <=> Phosphatidylcholine. CDP-choline + 1,2-Diacyl-sn-glycerol <=> CMP + Phosphatidylcholine (R01321, EC 2.7.8.2). Catalysed by diacylglycerol cholinephosphotransferase: Chpt1 (114700645), 114709226; choline/ethanolamine phosphotransferase: Cept1 (114707269).

## Phosphatidylcholine (PC) biosynthesis, PE => PC (module M00091, complete in this genome)
1) Phosphatidylethanolamine <=> Phosphatidyl-N-methylethanolamine. S-Adenosyl-L-methionine + Phosphatidylethanolamine <=> S-Adenosyl-L-homocysteine + Phosphatidyl-N-methylethanolamine (R02056, EC 2.1.1.17). Catalysed by phosphatidylethanolamine/phosphatidyl-N-methylethanolamine N-methyltransferase: Pemt (114682568).
2) Phosphatidyl-N-methylethanolamine <=> Phosphatidyl-N-dimethylethanolamine. S-Adenosyl-L-methionine + Phosphatidyl-N-methylethanolamine <=> S-Adenosyl-L-homocysteine + Phosphatidyl-N-dimethylethanolamine (R03424, EC 2.1.1.71). Catalysed by phosphatidylethanolamine/phosphatidyl-N-methylethanolamine N-methyltransferase: Pemt.
3) Phosphatidyl-N-dimethylethanolamine <=> Phosphatidylcholine. S-Adenosyl-L-methionine + Phosphatidyl-N-dimethylethanolamine <=> S-Adenosyl-L-homocysteine + Phosphatidylcholine (R01320, EC 2.1.1.71). Catalysed by phosphatidylethanolamine/phosphatidyl-N-methylethanolamine N-methyltransferase: Pemt.

## Phosphatidylethanolamine (PE) biosynthesis, ethanolamine => PE (module M00092, complete in this genome)
1) Ethanolamine <=> Ethanolamine phosphate. ATP + Ethanolamine <=> ADP + Ethanolamine phosphate (R01468, EC 2.7.1.82). Catalysed by ethanolamine kinase: Etnk2 (114698092), Etnk1 (114700281); choline/ethanolamine kinase: Chkb, Chka.
2) Ethanolamine phosphate <=> CDP-ethanolamine. CTP + Ethanolamine phosphate <=> Diphosphate + CDP-ethanolamine (R02038, EC 2.7.7.14). Catalysed by ethanolamine-phosphate cytidylyltransferase: Pcyt2 (114680609).
3) CDP-ethanolamine <=> Phosphatidylethanolamine. CDP-ethanolamine + 1,2-Diacyl-sn-glycerol <=> CMP + Phosphatidylethanolamine (R02057, EC 2.7.8.1). Catalysed by ethanolaminephosphotransferase: Selenoi (114696522); choline/ethanolamine phosphotransferase: Cept1.

## Glycogen biosynthesis, glucose-1P => glycogen/starch (module M00854, complete in this genome)
1) D-Glucose 1-phosphate <=> UDP-glucose. Reaction R00289 (Ugp2), as in step 1 of module M00129.
2) UDP-glucose <=> Amylose. UDP-glucose + Amylose <=> UDP + Amylose (R00292, EC 2.4.1.11). Catalysed by glycogen synthase: Gys1 (114684630), Gys2 (114700288); glycogenin: Gyg1 (114686240).
3) From the substrate of step 1: D-Glucose 1-phosphate <=> ADP-glucose. Reaction R00948. No gene is listed for this step.
4) ADP-glucose <=> Amylose. Reaction R02421. No gene is listed for this step.
5) Amylose <=> Starch (R02110, EC 2.4.1.18). Catalysed by 1,4-alpha-glucan branching enzyme: Gbe1 (114698199).

## Lipoic acid biosynthesis, animals and bacteria, octanoyl-ACP => dihydrolipoyl-H => dihydrolipoyl-E2 (module M00883, complete in this genome)
1) Octanoyl-[acp] <=> [Glycine cleavage system H]-N6-octanoyl-L-lysine. Octanoyl-[acp] + Glycine cleavage system H <=> [Glycine cleavage system H]-N6-octanoyl-L-lysine + Acyl-carrier protein (R12428, EC 2.3.1.181). Catalysed by lipoyl(octanoyl) transferase 2: Lipt2 (114698712).
2) [Glycine cleavage system H]-N6-octanoyl-L-lysine <=> Dihydrolipoylprotein. [Glycine cleavage system H]-N6-octanoyl-L-lysine + [Fe-S] cluster scaffold protein carrying a [4Fe-4S]2+ cluster + 2 S-Adenosyl-L-methionine + 2 Reduced [2Fe-2S] ferredoxin + 8 H+ <=> Dihydrolipoylprotein + [Fe-S] cluster scaffold protein + 2 Hydrogen sulfide + 4 Fe2+ + 2 L-Methionine + 2 5'-Deoxyadenosine + 2 Oxidized [2Fe-2S] ferredoxin (R12424, EC 2.8.1.8). Catalysed by lipoyl synthase: Lias (114702019).
3) Dihydrolipoylprotein <=> Enzyme N6-(dihydrolipoyl)lysine. Dihydrolipoylprotein + Lipoyl-carrier protein E2 <=> Glycine cleavage system H + Enzyme N6-(dihydrolipoyl)lysine (R12432, EC 2.3.1.204). Catalysed by lipoyltransferase 1: Lipt1 (114690790).

## Betaine metabolism, animals, betaine => glycine (module M00974, complete in this genome)
1) Betaine <=> N,N-Dimethylglycine. Betaine + L-Homocysteine <=> N,N-Dimethylglycine + L-Methionine (R02821, EC 2.1.1.5). Catalysed by betaine-homocysteine S-methyltransferase: Bhmt (114694686).
2) N,N-Dimethylglycine <=> Sarcosine. N,N-Dimethylglycine + Tetrahydrofolate + Electron-transferring flavoprotein <=> Sarcosine + 5,10-Methylenetetrahydrofolate + Reduced electron-transferring flavoprotein (R01565, EC 1.5.8.4). Catalysed by dimethylglycine dehydrogenase: Dmgdh (114694633).
3) Sarcosine <=> Glycine. Sarcosine + Tetrahydrofolate + Electron-transferring flavoprotein <=> Glycine + 5,10-Methylenetetrahydrofolate + Reduced electron-transferring flavoprotein (R00611, EC 1.5.8.3). Catalysed by sarcosine dehydrogenase: Sardh (114684225).

## GDP-Man biosynthesis, Man => GDP-Man (module M01015, complete in this genome)
1) D-Mannose <=> D-Mannose 6-phosphate. ATP + D-Mannose <=> ADP + D-Mannose 6-phosphate (R01326, EC 2.7.1.1). Catalysed by hexokinase: Hk3, Hk2, Hk1, Hkdc1.
2) D-Mannose 6-phosphate <=> D-Mannose 1-phosphate (R01818, EC 5.4.2.8). Catalysed by phosphomannomutase: 114688903, Pmm1 (114694308), Pmm2 (114695525).
3) D-Mannose 1-phosphate <=> GDP-mannose. GTP + D-Mannose 1-phosphate <=> Diphosphate + GDP-mannose (R00885, EC 2.7.7.13). Catalysed by mannose-1-phosphate guanylyltransferase: Gmppb (114705225), Gmppa (114709294).

## GABA biosynthesis, eukaryotes, putrescine => GABA (module M00135, complete in this genome)
1) Putrescine <=> N-Acetylputrescine. Reaction R01156. No gene is listed for this step.
2) N-Acetylputrescine <=> N4-Acetylaminobutanal. N-Acetylputrescine + H2O + Oxygen <=> N4-Acetylaminobutanal + Ammonia + Hydrogen peroxide (R04025, EC 1.4.3.4). Catalysed by monoamine oxidase: Maob (114697630), 114697631.
3) N4-Acetylaminobutanal <=> 4-Acetamidobutanoate. N4-Acetylaminobutanal + NAD+ + H2O <=> 4-Acetamidobutanoate + NADH + H+ (R05050, EC 1.2.1.3). Catalysed by aldehyde dehydrogenase (NAD+): Aldh2 (114681892), Aldh3a2 (114683273), Aldh1b1 (114684962), Aldh16a1 (114687173); aldehyde dehydrogenase family 9 member A1: Aldh9a1 (114689914), 114694603, 114695271; aldehyde dehydrogenase family 7 member A1: Aldh7a1.
4) 4-Acetamidobutanoate <=> 4-Aminobutanoate. Reaction R01987. No gene is listed for this step.

## Lactosylceramide biosynthesis (module M00066, complete in this genome)
1) N-Acylsphingosine <=> Glucosylceramide. UDP-glucose + N-Acylsphingosine <=> UDP + Glucosylceramide (R01497, EC 2.4.1.80). Catalysed by ceramide glucosyltransferase: Ugcg (114682515).
2) Glucosylceramide <=> Lactosylceramide. Glucosylceramide + UDP-alpha-D-galactose <=> Lactosylceramide + UDP (R03354, EC 2.4.1.274). Catalysed by beta-1,4-galactosyltransferase 6: B4galt6 (114704987); beta-1,4-galactosyltransferase 5: B4galt5 (114692662).

## Glutathione biosynthesis, glutamate => glutathione (module M00118, complete in this genome)
1) L-Glutamate <=> gamma-L-Glutamyl-L-cysteine. ATP + L-Glutamate + L-Cysteine <=> ADP + Orthophosphate + gamma-L-Glutamyl-L-cysteine (R00894, EC 6.3.2.2). Catalysed by glutamate---cysteine ligase catalytic subunit: Gclc (114685253); glutamate---cysteine ligase regulatory subunit: Gclm (114700445), 114701348.
2) gamma-L-Glutamyl-L-cysteine <=> Glutathione. ATP + gamma-L-Glutamyl-L-cysteine + Glycine <=> ADP + Orthophosphate + Glutathione (R00497, EC 6.3.2.3). Catalysed by glutathione synthase: Gss (114706569).

## Cholecalciferol biosynthesis (module M00103, complete in this genome)
1) 7-Dehydrocholesterol <=> Vitamin D3. 7-Dehydrocholesterol + hn <=> Vitamin D3 (R03311). Non-enzymatic.
2) Vitamin D3 <=> Calcidiol. Calcidiol + [Oxidized NADPH---hemoprotein reductase] + H2O <=> Vitamin D3 + [Reduced NADPH---hemoprotein reductase] + Oxygen (R03611, EC 1.14.14.24). Catalysed by vitamin D 25-hydroxylase: 114697605.
3) Calcidiol <=> Calcitriol. Calcidiol + 2 Reduced adrenal ferredoxin + 2 H+ + Oxygen <=> Calcitriol + Oxidized adrenal ferredoxin + H2O (R03610, EC 1.14.15.18). Catalysed by calcidiol 1-monooxygenase (25-hydroxyvitamin D3 1alpha-hydroxylase): 114704779.

## Sphingosine degradation (module M00100, complete in this genome)
1) Sphingosine <=> Sphingosine 1-phosphate. Sphingosine + ATP <=> Sphingosine 1-phosphate + ADP (R01926, EC 2.7.1.91). Catalysed by sphingosine kinase: Sphk2 (114684677), Sphk1 (114707026).
2) Sphingosine 1-phosphate <=> Ethanolamine phosphate. Sphingosine 1-phosphate <=> Ethanolamine phosphate + Hexadecenal (R06516, EC 4.1.2.27). Catalysed by sphinganine-1-phosphate aldolase: Sgpl1 (114704742).

## Glycosphingolipid biosynthesis, globo-series, LacCer => Gb4Cer (module M00068, complete in this genome)
1) Lactosylceramide <=> Globotriaosylceramide. UDP-D-galactose + Lactosylceramide <=> UDP + Globotriaosylceramide (R05960, EC 2.4.1.228). Catalysed by lactosylceramide 4-alpha-galactosyltransferase: A4galt (114686395), 114702818.
2) Globotriaosylceramide <=> Globoside. UDP-N-acetyl-D-galactosamine + Globotriaosylceramide <=> UDP + Globoside (R05962, EC 2.4.1.79). Catalysed by galactosylgalactosylglucosylceramide beta-D-acetylgalactosaminyltransferase: B3galnt1 (114691707).

## Glycosphingolipid biosynthesis, lacto-series, LacCer => Lc4Cer (module M00070, complete in this genome)
1) Lactosylceramide <=> Lc3Cer. UDP-N-acetyl-D-glucosamine + Lactosylceramide <=> UDP + Lc3Cer (R05971, EC 2.4.1.206). Catalysed by beta-1,3-N-acetylglucosaminyltransferase 5: B3gnt5 (114684261).
2) Lc3Cer <=> Lc4Cer. UDP-D-galactose + Lc3Cer <=> UDP + Lc4Cer (R06006, EC 2.4.1.86). Catalysed by beta-1,3-galactosyltransferase 5: B3galt5 (114700352); beta-1,3-galactosyltransferase 1: B3galt1 (114701815); beta-1,3-galactosyltransferase 2: B3galt2 (114703749).

## Glycogen degradation, glycogen => glucose-6P (module M00855, complete in this genome)
1) Starch <=> D-Glucose 1-phosphate. Starch + Orthophosphate <=> Amylose + D-Glucose 1-phosphate (R02111, EC 2.4.1.1). Catalysed by glycogen phosphorylase: Pygm (114680685), Pygl (114684125), Pygb (114709549); glycogen debranching enzyme: Agl (114707438).
2) D-Glucose 1-phosphate <=> D-Glucose 6-phosphate (R08639, EC 5.4.2.2). Catalysed by phosphoglucomutase: Pgm1 (114693739).

## GDP-L-Fuc biosynthesis, GDP-Man => GDP-L-Fuc (module M01016, complete in this genome)
1) GDP-mannose <=> GDP-4-dehydro-6-deoxy-D-mannose. GDP-mannose <=> GDP-4-dehydro-6-deoxy-D-mannose + H2O (R00888, EC 4.2.1.47). Catalysed by GDPmannose 4,6-dehydratase: Gmds (114701190).
2) GDP-4-dehydro-6-deoxy-D-mannose <=> GDP-L-fucose. GDP-L-fucose + NADP+ <=> GDP-4-dehydro-6-deoxy-D-mannose + NADPH + H+ (R05692, EC 1.1.1.271). Catalysed by GDP-L-fucose synthase: Gfus (114684754).

## GDP-L-Fuc biosynthesis, L-Fuc => GDP-L-Fuc (module M01001, complete in this genome)
1) L-Fucose <=> L-Fucose 1-phosphate. ATP + L-Fucose <=> ADP + L-Fucose 1-phosphate (R03161, EC 2.7.1.52). Catalysed by fucokinase: Fcsk (114708091).
2) L-Fucose 1-phosphate <=> GDP-L-fucose. GTP + L-Fucose 1-phosphate <=> Diphosphate + GDP-L-fucose (R01951, EC 2.7.7.30). Catalysed by fucose-1-phosphate guanylyltransferase: Fpgt (114702494).

## Bile acid biosynthesis, cholesterol => cholate/chenodeoxycholate (module M00104, partly present)
1) Cholesterol <=> 7alpha-Hydroxycholesterol. Cholesterol + Oxygen + [Reduced NADPH---hemoprotein reductase] <=> 7alpha-Hydroxycholesterol + [Oxidized NADPH---hemoprotein reductase] + H2O (R01463, EC 1.14.14.23). Catalysed by cholesterol 7alpha-monooxygenase: 114686695, 114699453.
2) 7alpha-Hydroxycholesterol <=> 7alpha-Hydroxycholest-4-en-3-one. 7alpha-Hydroxycholesterol + NAD+ <=> 7alpha-Hydroxycholest-4-en-3-one + NADH + H+ (R04263, EC 1.1.1.181). Catalysed by cholest-5-ene-3beta,7alpha-diol 3beta-dehydrogenase: Hsd3b7 (114704388).
3) 7alpha-Hydroxycholest-4-en-3-one <=> 4-Cholesten-7alpha,12alpha-diol-3-one. 7alpha-Hydroxycholest-4-en-3-one + [Reduced NADPH---hemoprotein reductase] + Oxygen <=> 4-Cholesten-7alpha,12alpha-diol-3-one + [Oxidized NADPH---hemoprotein reductase] + H2O (R04826, EC 1.14.14.139). Catalysed by sterol 12-alpha-hydroxylase: 114707690.
4) 4-Cholesten-7alpha,12alpha-diol-3-one <=> 7alpha,12alpha-Dihydroxy-5beta-cholestan-3-one. 7alpha,12alpha-Dihydroxy-5beta-cholestan-3-one + NADP+ <=> 4-Cholesten-7alpha,12alpha-diol-3-one + NADPH + H+ (R04823, EC 1.3.1.3). Catalysed by 3-oxo-5-beta-steroid 4-dehydrogenase: Akr1d1 (114687082).
5) 7alpha,12alpha-Dihydroxy-5beta-cholestan-3-one <=> 3alpha,7alpha,12alpha-Trihydroxy-5beta-cholestane. Reaction R04824 or R04825. No gene is listed for this step.
6) 3alpha,7alpha,12alpha-Trihydroxy-5beta-cholestane <=> 3alpha,7alpha,12alpha,26-Tetrahydroxy-5beta-cholestane. 3alpha,7alpha,12alpha-Trihydroxy-5beta-cholestane + Oxygen + 2 H+ + 2 Reduced adrenal ferredoxin <=> 3alpha,7alpha,12alpha,26-Tetrahydroxy-5beta-cholestane + H2O + 2 Oxidized adrenal ferredoxin (R04807, EC 1.14.15.15). Catalysed by cholestanetriol 26-monooxygenase: 114709306.
7) 3alpha,7alpha,12alpha,26-Tetrahydroxy-5beta-cholestane <=> 3alpha,7alpha,12alpha-Trihydroxy-5beta-cholestan-26-al (R08759, EC 1.14.15.15). Catalysed by cholestanetriol 26-monooxygenase: 114709306.
8) 3alpha,7alpha,12alpha-Trihydroxy-5beta-cholestan-26-al <=> 3alpha,7alpha,12alpha-Trihydroxy-5beta-cholestanoate. 3alpha,7alpha,12alpha-Trihydroxy-5beta-cholestan-26-al + Oxygen + 2 H+ + 2 Reduced adrenal ferredoxin <=> 3alpha,7alpha,12alpha-Trihydroxy-5beta-cholestanoate + H2O + 2 Oxidized adrenal ferredoxin (R08761, EC 1.14.15.15). Catalysed by cholestanetriol 26-monooxygenase: 114709306.
9) 3alpha,7alpha,12alpha-Trihydroxy-5beta-cholestanoate <=> (25R)-3alpha,7alpha,12alpha-Trihydroxy-5beta-cholestan-26-oyl-CoA. 3alpha,7alpha,12alpha-Trihydroxy-5beta-cholestanoate + ATP + CoA <=> (25R)-3alpha,7alpha,12alpha-Trihydroxy-5beta-cholestan-26-oyl-CoA + AMP + Diphosphate (R08733, EC 6.2.1.7). Catalysed by solute carrier family 27 (fatty acid transporter), member 5: Slc27a5.
10) (25R)-3alpha,7alpha,12alpha-Trihydroxy-5beta-cholestan-26-oyl-CoA <=> (25S)-3alpha,7alpha,12alpha-Trihydroxy-5beta-cholestan-26-oyl-CoA (R08734, EC 5.1.99.4). Catalysed by alpha-methylacyl-CoA racemase: Amacr (114710792).
11) (25S)-3alpha,7alpha,12alpha-Trihydroxy-5beta-cholestan-26-oyl-CoA <=> (24E)-3alpha,7alpha,12alpha-Trihydroxy-5beta-cholest-24-enoyl-CoA. Reaction R08735 (Acox2), as in step 1 of module M00862.
12) (24E)-3alpha,7alpha,12alpha-Trihydroxy-5beta-cholest-24-enoyl-CoA <=> (24R,25R)-3alpha,7alpha,12alpha,24-Tetrahydroxy-5beta-cholestanoyl-CoA. Reaction R04813 (Hsd17b4), as in step 2 of module M00862.
13) (24R,25R)-3alpha,7alpha,12alpha,24-Tetrahydroxy-5beta-cholestanoyl-CoA <=> 3alpha,7alpha,12alpha-Trihydroxy-5beta-24-oxocholestanoyl-CoA. Reaction R04812 (Hsd17b4), as in step 3 of module M00862.
14) 3alpha,7alpha,12alpha-Trihydroxy-5beta-24-oxocholestanoyl-CoA <=> Choloyl-CoA. Reaction R03719 (Scp2), as in step 4 of module M00862.
15) Choloyl-CoA <=> Cholic acid. Choloyl-CoA + H2O <=> Cholic acid + CoA (R07296, EC 3.1.2.27). Catalysed by bile acid-CoA:amino acid N-acyltransferase: Baat, 114702326; acyl-CoA thioesterase 8: Acot8 (114692624).
16) From the product of step 2: 7alpha-Hydroxycholest-4-en-3-one <=> 7alpha-Hydroxy-5beta-cholestan-3-one. 7alpha-Hydroxy-5beta-cholestan-3-one + NADP+ <=> 7alpha-Hydroxycholest-4-en-3-one + NADPH + H+ (R04817, EC 1.3.1.3). Catalysed by 3-oxo-5-beta-steroid 4-dehydrogenase: Akr1d1.
17) 7alpha-Hydroxy-5beta-cholestan-3-one <=> 3alpha,7alpha-Dihydroxy-5beta-cholestane. Reaction R04818 or R04819. No gene is listed for this step.
18) 3alpha,7alpha-Dihydroxy-5beta-cholestane <=> 3alpha,7alpha,26-Trihydroxy-5beta-cholestane. 3alpha,7alpha-Dihydroxy-5beta-cholestane + Oxygen + 2 H+ + 2 Reduced adrenal ferredoxin <=> 3alpha,7alpha,26-Trihydroxy-5beta-cholestane + H2O + 2 Oxidized adrenal ferredoxin (R04806, EC 1.14.15.15). Catalysed by cholestanetriol 26-monooxygenase: 114709306.
19) 3alpha,7alpha,26-Trihydroxy-5beta-cholestane <=> 3alpha,7alpha-Dihydroxy-5beta-cholestan-26-al (R08758, EC 1.14.15.15). Catalysed by cholestanetriol 26-monooxygenase: 114709306.
20) 3alpha,7alpha-Dihydroxy-5beta-cholestan-26-al <=> 3alpha,7alpha-Dihydroxy-5beta-cholestanate. 3alpha,7alpha-Dihydroxy-5beta-cholestan-26-al + Oxygen + 2 H+ + 2 Reduced adrenal ferredoxin <=> 3alpha,7alpha-Dihydroxy-5beta-cholestanate + H2O + 2 Oxidized adrenal ferredoxin (R08760, EC 1.14.15.15). Catalysed by cholestanetriol 26-monooxygenase: 114709306.
21) 3alpha,7alpha-Dihydroxy-5beta-cholestanate <=> (25R)-3alpha,7alpha-Dihydroxy-5beta-cholestanoyl-CoA. 3alpha,7alpha-Dihydroxy-5beta-cholestanate + ATP + CoA <=> (25R)-3alpha,7alpha-Dihydroxy-5beta-cholestanoyl-CoA + AMP + Diphosphate (R08738, EC 6.2.1.7). Catalysed by solute carrier family 27 (fatty acid transporter), member 5: Slc27a5.
22) (25R)-3alpha,7alpha-Dihydroxy-5beta-cholestanoyl-CoA <=> (25S)-3alpha,7alpha-Dihydroxy-5beta-cholestanoyl-CoA (R08739, EC 5.1.99.4). Catalysed by alpha-methylacyl-CoA racemase: Amacr.
23) (25S)-3alpha,7alpha-Dihydroxy-5beta-cholestanoyl-CoA <=> (24E)-3alpha,7alpha-Dihydroxy-5beta-cholest-24-enoyl-CoA. Reaction R08740 (Acox2), as in step 5 of module M00862.
24) (24E)-3alpha,7alpha-Dihydroxy-5beta-cholest-24-enoyl-CoA <=> (24R,25R)-3alpha,7alpha,24-Trihydroxy-5beta-cholestanoyl-CoA. Reaction R04809 (Hsd17b4), as in step 6 of module M00862.
25) (24R,25R)-3alpha,7alpha,24-Trihydroxy-5beta-cholestanoyl-CoA <=> 3alpha,7alpha-Dihydroxy-5beta-24-oxocholestanoyl-CoA. Reaction R04810 (Hsd17b4), as in step 7 of module M00862.
26) 3alpha,7alpha-Dihydroxy-5beta-24-oxocholestanoyl-CoA <=> Chenodeoxycholoyl-CoA. Reaction R04811 (Scp2), as in step 8 of module M00862.
27) Chenodeoxycholoyl-CoA <=> Chenodeoxycholate. Chenodeoxycholate + CoA <=> Chenodeoxycholoyl-CoA + H2O (R03974, EC 3.1.2.27). Catalysed by bile acid-CoA:amino acid N-acyltransferase: Baat, 114702326; acyl-CoA thioesterase 8: Acot8.

## Photorespiration (module M00532, partly present)
1) D-Ribulose 1,5-bisphosphate <=> 2-Phosphoglycolate + 3-Phospho-D-glycerate. Reaction R03140. No gene is listed for this step.
2) 2-Phosphoglycolate <=> Glycolate. 2-Phosphoglycolate + H2O <=> Glycolate + Orthophosphate (R01334, EC 3.1.3.18). Catalysed by phosphoglycolate phosphatase: Pgp (114680816).
3) Glycolate + Oxygen <=> Glyoxylate + Hydrogen peroxide (R00475, EC 1.1.3.15). Catalysed by (S)-2-hydroxy-acid oxidase: 114688753, 114698557, Hao1 (114703671).
4) Hydrogen peroxide => Oxygen. 2 Hydrogen peroxide <=> Oxygen + 2 H2O (R00009, EC 1.11.1.6). Catalysed by catalase: Cat (114699005).
5) From the product of step 3: Glyoxylate + L-Glutamate <=> 2-Oxoglutarate + Glycine. Glycine + 2-Oxoglutarate <=> Glyoxylate + L-Glutamate (R00372, EC 2.6.1.44). Catalysed by alanine-glyoxylate transaminase / (R)-3-amino-2-methylpropionate-pyruvate transaminase: Agxt2 (114710800); alanine-glyoxylate transaminase / serine-glyoxylate transaminase / serine-pyruvate transaminase: Agxt (114707822).
* Alternative to step 5: Glyoxylate <=> Glycine. L-Alanine + Glyoxylate <=> Pyruvate + Glycine (R00369, EC 2.6.1.44). Catalysed by alanine-glyoxylate transaminase / (R)-3-amino-2-methylpropionate-pyruvate transaminase: Agxt2; alanine-glyoxylate transaminase / serine-glyoxylate transaminase / serine-pyruvate transaminase: Agxt.
6) Glycine <=> L-Serine. Reaction R00945 (Shmt1, Shmt2), as in step 1 of module M00141.
7) L-Serine + Glyoxylate <=> Hydroxypyruvate + Glycine (R00588, EC 2.6.1.45). Catalysed by alanine-glyoxylate transaminase / serine-glyoxylate transaminase / serine-pyruvate transaminase: Agxt.
8) Hydroxypyruvate <=> D-Glycerate. D-Glycerate + NAD+ <=> Hydroxypyruvate + NADH + H+ (R01388, EC 1.1.1.81). Catalysed by glyoxylate/hydroxypyruvate reductase: Grhpr (114710576). Alternatively: D-Glycerate + NADP+ <=> Hydroxypyruvate + NADPH + H+ (R01392, EC 1.1.1.79, 1.1.1.81). Catalysed by glyoxylate/hydroxypyruvate reductase: Grhpr.
9) D-Glycerate <=> 3-Phospho-D-glycerate. Reaction R01514. No gene is listed for this step.
10) From the product of step 7: Glycine <=> Ammonia. Reaction R01221 (Gldc, Dld, Amt, 114681394, 114693457, Gcsh), as in step 4 of module M00621.

## Tetrahydrofolate biosynthesis, GTP => THF (module M00126, partly present)
1) GTP <=> Formamidopyrimidine nucleoside triphosphate. Reaction R00428 (Gch1), as in step 1 of module M00842.
2) Formamidopyrimidine nucleoside triphosphate <=> 2,5-Diaminopyrimidine nucleoside triphosphate. Reaction R05046 (Gch1), as in step 2 of module M00842.
3) 2,5-Diaminopyrimidine nucleoside triphosphate <=> 2,5-Diamino-6-(5'-triphosphoryl-3',4'-trihydroxy-2'-oxopentyl)-amino-4-oxopyrimidine. Reaction R05048 (Gch1), as in step 3 of module M00842.
4) 2,5-Diamino-6-(5'-triphosphoryl-3',4'-trihydroxy-2'-oxopentyl)-amino-4-oxopyrimidine <=> 7,8-Dihydroneopterin 3'-triphosphate. Reaction R04639 (Gch1), as in step 4 of module M00842.
5) 7,8-Dihydroneopterin 3'-triphosphate <=> Dihydroneopterin phosphate. Reaction R04638. No gene is listed for this step.
6) Dihydroneopterin phosphate <=> 7,8-Dihydroneopterin. Reaction R04621. No gene is listed for this step.
* Alternative to steps 5-6: 7,8-Dihydroneopterin 3'-triphosphate <=> 7,8-Dihydroneopterin. 7,8-Dihydroneopterin 3'-triphosphate + 3 H2O <=> 7,8-Dihydroneopterin + 3 Orthophosphate (R04620, EC 3.1.3.1). Catalysed by alkaline phosphatase: Alpl (114697200), 114697825, 114697826, 114697827, 114697829.
7) 7,8-Dihydroneopterin <=> 6-(Hydroxymethyl)-7,8-dihydropterin. Reaction R03504. No gene is listed for this step.
8) 6-(Hydroxymethyl)-7,8-dihydropterin <=> 6-Hydroxymethyl-7,8-dihydropterin diphosphate. Reaction R03503. No gene is listed for this step.
9) From the product of step 7: 6-(Hydroxymethyl)-7,8-dihydropterin <=> Dihydropteroate. Reaction R03066. No gene is listed for this step.
10) From the product of step 8: 6-Hydroxymethyl-7,8-dihydropterin diphosphate <=> Dihydropteroate. Reaction R03067. No gene is listed for this step.
11) Dihydropteroate <=> Dihydrofolate. ATP + Dihydropteroate + L-Glutamate <=> ADP + Orthophosphate + Dihydrofolate (R02237, EC 6.3.2.17). Catalysed by folylpolyglutamate synthase: Fpgs (114703812).
12) Dihydrofolate <=> Tetrahydrofolate. Tetrahydrofolate + NAD+ <=> Dihydrofolate + NADH + H+ (R00936, EC 1.5.1.3). Catalysed by dihydrofolate reductase: 114682165. Alternatively: Tetrahydrofolate + NADP+ <=> Dihydrofolate + NADPH + H+ (R00939, EC 1.5.1.3). Catalysed by dihydrofolate reductase: 114682165.

## Heparan sulfate degradation (module M00078, partly present)
1) Heparan sulfate <=> (GlcA)2 (GlcN)1 (GlcNAc)1 (LIdoA)1 (S)4. Heparan sulfate + H2O <=> Heparan sulfate + G13034 (R07811, EC 3.2.1.166, 3.2.1.-). Catalysed by heparanase: Hpse (114691766); heparanase 2: Hpse2 (114706425).
2) (GlcA)2 (GlcN)1 (GlcNAc)1 (LIdoA)1 (S)4 <=> (GlcA)2 (GlcN)1 (GlcNAc)1 (LIdoA)1 (S)3. G13034 + H2O <=> G13035 + Sulfate (R07812, EC 3.1.6.13). Catalysed by iduronate 2-sulfatase: Ids.
3) (GlcA)2 (GlcN)1 (GlcNAc)1 (LIdoA)1 (S)3 <=> (GlcA)2 (GlcN)1 (GlcNAc)1 (S)3. G13035 + H2O <=> G13036 + L-Iduronic acid (R07813, EC 3.2.1.76). Catalysed by L-iduronidase: Idua.
4) (GlcA)2 (GlcN)1 (GlcNAc)1 (S)3 <=> (GlcA)2 (GlcN)1 (GlcNAc)1 (S)2. Reaction R07814. No gene is listed for this step.
5) (GlcA)2 (GlcN)1 (GlcNAc)1 (S)2 <=> (GlcA)2 (GlcNAc)2 (S)2. Acetyl-CoA + G13037 <=> CoA + G13038 (R07815, EC 2.3.1.78). Catalysed by heparan-alpha-glucosaminide N-acetyltransferase: Hgsnat (114681347).
6) (GlcA)2 (GlcNAc)2 (S)2 <=> (GlcA)2 (GlcNAc)1 (S)2. G13038 + H2O <=> G13039 + N-Acetyl-D-glucosamine (R07816, EC 3.2.1.50). Catalysed by alpha-N-acetylglucosaminidase: Naglu (114682819).
7) (GlcA)2 (GlcNAc)1 (S)2 <=> (GlcA)2 (GlcNAc)1 (S)1. Reaction R07817. No gene is listed for this step.
8) (GlcA)2 (GlcNAc)1 (S)1 <=> (GlcA)1 (GlcNAc)1 (S)1. G13040 + H2O <=> G09660 + D-Glucuronate (R07818, EC 3.2.1.31). Catalysed by beta-glucuronidase: Gusb.
9) (GlcA)1 (GlcNAc)1 (S)1 <=> (GlcA)1 (GlcNAc)1. G09660 + H2O <=> G02632 + Sulfate (R07819, EC 3.1.6.14). Catalysed by N-acetylglucosamine-6-sulfatase: Gns.

## De novo pyrimidine biosynthesis, glutamine (+ PRPP) => UMP (module M00051, partly present)
1) L-Glutamine <=> Carbamoyl phosphate. 2 ATP + L-Glutamine + HCO3- + H2O <=> 2 ADP + Orthophosphate + L-Glutamate + Carbamoyl phosphate (R00575, EC 6.3.5.5). Catalysed by carbamoyl-phosphate synthase / aspartate carbamoyltransferase / dihydroorotase: Cad (114696717).
2) Carbamoyl phosphate <=> N-Carbamoyl-L-aspartate. Carbamoyl phosphate + L-Aspartate <=> Orthophosphate + N-Carbamoyl-L-aspartate (R01397, EC 2.1.3.2). Catalysed by carbamoyl-phosphate synthase / aspartate carbamoyltransferase / dihydroorotase: Cad.
3) N-Carbamoyl-L-aspartate <=> (S)-Dihydroorotate. (S)-Dihydroorotate + H2O <=> N-Carbamoyl-L-aspartate (R01993, EC 3.5.2.3). Catalysed by carbamoyl-phosphate synthase / aspartate carbamoyltransferase / dihydroorotase: Cad.
4) (S)-Dihydroorotate <=> Orotate. (S)-Dihydroorotate + Quinone <=> Orotate + Hydroquinone (R01868, EC 1.3.5.2). Catalysed by dihydroorotate dehydrogenase: Dhodh (114708054).
5) Orotate + 5-Phospho-alpha-D-ribose 1-diphosphate <=> Orotidine 5'-phosphate. Orotidine 5'-phosphate + Diphosphate <=> Orotate + 5-Phospho-alpha-D-ribose 1-diphosphate (R01870, EC 2.4.2.10). Catalysed by uridine monophosphate synthetase: Umps (114704848).
6) Orotidine 5'-phosphate <=> UMP. Orotidine 5'-phosphate <=> UMP + CO2 (R00965, EC 4.1.1.23). Catalysed by uridine monophosphate synthetase: Umps.

## Malonate semialdehyde pathway, propanoyl-CoA => acetyl-CoA (module M00013, partly present)
1) Propanoyl-CoA <=> Propenoyl-CoA. Electron-transferring flavoprotein + Propanoyl-CoA <=> Reduced electron-transferring flavoprotein + Propenoyl-CoA (R04432, EC 1.3.8.1). Catalysed by butyryl-CoA dehydrogenase: Acads. Alternatively: Propanoyl-CoA + Oxygen <=> Propenoyl-CoA + Hydrogen peroxide (R12356, EC 1.3.3.6). Catalysed by acyl-CoA oxidase: Acox3, Acox1.
2) Propenoyl-CoA <=> 3-Hydroxypropionyl-CoA. 3-Hydroxypropionyl-CoA <=> Propenoyl-CoA + H2O (R03045, EC 4.2.1.17). Catalysed by enoyl-CoA hydratase: Echs1; enoyl-CoA hydratase / 3-hydroxyacyl-CoA dehydrogenase / 3,2-trans-enoyl-CoA isomerase: Ehhadh, 114684664, 114687893; enoyl-CoA hydratase / long-chain 3-hydroxyacyl-CoA dehydrogenase: Hadha.
3) 3-Hydroxypropionyl-CoA <=> 3-Hydroxypropanoate. 3-Hydroxypropanoate + CoA <=> 3-Hydroxypropionyl-CoA + H2O (R03158, EC 3.1.2.4). Catalysed by 3-hydroxyisobutyryl-CoA hydrolase: Hibch (114705116).
4) 3-Hydroxypropanoate <=> 3-Oxopropanoate. Reaction R01608. No gene is listed for this step.
5) 3-Oxopropanoate <=> Acetyl-CoA. 3-Oxopropanoate + CoA + NAD+ <=> Acetyl-CoA + CO2 + NADH + H+ (R00705, EC 1.2.1.18, 1.2.1.27). Catalysed by malonate-semialdehyde dehydrogenase (acetylating) / methylmalonate-semialdehyde dehydrogenase: Aldh6a1 (114698244). Alternatively: 3-Oxopropanoate + CoA + NADP+ <=> Acetyl-CoA + CO2 + NADPH + H+ (R00706, EC 1.2.1.18). Catalysed by malonate-semialdehyde dehydrogenase (acetylating) / methylmalonate-semialdehyde dehydrogenase: Aldh6a1.

## Purine degradation, xanthine => urea (module M00546, partly present)
1) Xanthine <=> Urate. Reaction R02103 (Xdh), as in step 7 of module M00958. Alternatively: Reaction R02107 (Xdh), as in step 7 of module M00958.
2) Urate <=> 5-Hydroxyisourate. Urate + Oxygen + H2O <=> 5-Hydroxyisourate + Hydrogen peroxide (R02106, EC 1.7.3.3). Catalysed by urate oxidase: 114698269.
3) 5-Hydroxyisourate <=> 5-Hydroxy-2-oxo-4-ureido-2,5-dihydro-1H-imidazole-5-carboxylate. 5-Hydroxyisourate + H2O <=> 5-Hydroxy-2-oxo-4-ureido-2,5-dihydro-1H-imidazole-5-carboxylate (R06601, EC 3.5.2.17). Catalysed by 5-hydroxyisourate hydrolase: 114693404.
4) 5-Hydroxy-2-oxo-4-ureido-2,5-dihydro-1H-imidazole-5-carboxylate <=> (S)-Allantoin. 5-Hydroxy-2-oxo-4-ureido-2,5-dihydro-1H-imidazole-5-carboxylate <=> (S)-Allantoin + CO2 (R06604, EC 4.1.1.97). Catalysed by 2-oxo-4-hydroxy-4-carboxy-5-ureidoimidazoline decarboxylase: Urad (114699108).
5) (S)-Allantoin <=> Allantoate. Reaction R02425. No gene is listed for this step.
6) Allantoate <=> Urea. Allantoate + H2O <=> (S)-Ureidoglycolate + Urea (R02422, EC 3.5.3.4). Catalysed by allantoicase: Allc (114702662).

## Heme biosynthesis, bacteria, glutamyl-tRNA => coproporphyrin III => heme (module M00926, partly present)
1) L-Glutamyl-tRNA(Glu) <=> (S)-4-Amino-5-oxopentanoate. Reaction R04109. No gene is listed for this step.
2) (S)-4-Amino-5-oxopentanoate <=> 5-Aminolevulinate. Reaction R02272. No gene is listed for this step.
3) 5-Aminolevulinate <=> Porphobilinogen. Reaction R00036 (Alad), as in step 2 of module M00868.
4) Porphobilinogen <=> Hydroxymethylbilane. Reaction R00084 (Hmbs), as in step 3 of module M00868.
